Cardiolipin Biosynthesis CL(12:0/15:1(9Z)/16:0/29:0) (SMP0006290, PW007088)

Organism: Saccharomyces cerevisiae
Category: Metabolic

Description:
The biosynthesis of cardiolipin (CL) begins in the endoplasmic reticulum. Glycerone phosphate interacts with an NADPH resulting in the release of NADP and glycerol 3-phosphate. Glycerol 3-phosphate reacts with glycerol-3-phosphate O-acyltransferase resulting in the release of 1-acyl-sn-glycerol 3-phosphate (lysophosphatidic acid or LysoPA). The resulting compound reacts with an acyl-CoA via lysophosphatidate acyltransferase, resulting in the release of a phosphatidic acid (PA or 1,2-diacyl-sn-glycerol 3-phosphate). Phosphatidic acid is transported to the mitochondrial outer membrane. Once in, it gets transported into the mitochondrial inner membrane. The phosphatidic acid reacts with cytidine triphosphate through a phosphatidate cytidyltransferase resulting in the release of a CDP-diacylglycerol (CDP-DG). The resulting compound reacts with a glycerol 3-phosphate through a CDP-diacylglycerol-glycerol-3-phosphate 3-phosphatidyltransferase resulting in the release of cytidine monophosphate and phosphatidylglycerophosphate (PGP). PGP reacts with phosphatidylglycerophosphatase GEP4 resulting in the release of phosphatidylglycerol (PG). PG reacts with a CDP-DG through a cardiolipin synthase resulting in the release of CL and cytidine monophosphate. Cardiolipin remodelling begins with the removal of an acyl chain to form 1-monolysocardiolipin (1-MLCL) via the lipase Cld1p. This is followed by the enzyme Taz1p transferring an acyl chain from a phospholipid (e.g. phosphatidylcholine) to reform cardiolipin.

Proteins:
Glycerol-3-phosphate O-acyltransferase 2 (GPT2, P36148); Glycerol-3-phosphate O-acyltransferase 1 (SCT1, P32784); acyl-CoA:lyso-phospholipid acyltransferase (ALE1, Q08548); Probable 1-acyl-sn-glycerol-3-phosphate acyltransferase (SLC1, P33333); Lipase 4 (TGL4, P36165); Lysophosphatidic acid:oleoyl-CoA acyltransferase 1 (LOA1, Q06508); Lipase 5 (TGL5, Q12043); CDP-diacylglycerol--glycerol-3-phosphate 3-phosphatidyltransferase (PGS1, P25578); Phosphatidate cytidylyltransferase, mitochondrial (TAM41, P53230); Phosphatidylglycerophosphatase GEP4, mitochondrial (GEP4, P38812); Protein UPS1, mitochondrial (UPS1, Q05776); Mitochondrial distribution and morphology protein 34 (MDM34, P53083); Phosphatidate cytidylyltransferase (CDS1, P38221); Mitochondrial distribution and morphology protein 35 (MDM35, O60200); Maintenance of mitochondrial morphology protein 1 (MMM1, P41800); Mitochondrial distribution and morphology protein 10 (MDM10, P18409); Mitochondrial distribution and morphology protein 12 (MDM12, Q92328); Cardiolipin synthase (CMP-forming) (CRD1, Q07560); lipase Cldp1 (CENPK1137D_3078, N1P9W4); transacylase Taz1p (CENPK1137D_1833, N1NWI7)

Metabolites:
(2E)-Hexadecenoyl-CoA; 1-MLCL(0:0/12:0/15:1(9Z)/16:0); 1-palmitoylglycerol 3-phosphate; 2-MLCL(12:0/15:1(9Z)/16:0/0:0); CDP-DG(12:0/15:1(9Z)); CDP-DG(16:0/29:0); CL(12:0/15:1(9Z)/16:0/29:0); Coenzyme A; Cytidine monophosphate; Cytidine triphosphate; Glycerol 3-phosphate; Glycerone phosphate; Hydrogen Ion; NADP; NADPH; PA(12:0/15:1(9Z)); PG(16:0/16:0); PGP(16:0/16:0); Palmityl-CoA; Phosphate; Pyrophosphate; Water

Steps:
1. Hydrogen Ion + Glycerone phosphate + NADPH => NADP + Glycerol 3-phosphate
2. (2E)-Hexadecenoyl-CoA + Glycerol 3-phosphate => Coenzyme A + 1-palmitoylglycerol 3-phosphate; enzyme: Glycerol-3-phosphate O-acyltransferase (GPT2, SCT1)
3. Palmityl-CoA + 1-palmitoylglycerol 3-phosphate => Coenzyme A + PA(12:0/15:1(9Z)); enzyme: oleoyl-CoA: lysophosphatidate acyltransferase (LOA1, ALE1, TGL4, SLC1, TGL5)
4. Transport: PA(12:0/15:1(9Z)) [Mitochondrial Outer Membrane] => PA(12:0/15:1(9Z)) [Inner Membrane]; transporter: Ups1/Mdm35p heterodimer (UPS1, MDM35)
5. Transport: PA(12:0/15:1(9Z)) [Endoplasmic Reticulum] => PA(12:0/15:1(9Z)) [Mitochondrial Outer Membrane]; transporter: ERMES COMPLEX (MMM1, MDM12, MDM10, MDM34)
6. Cytidine triphosphate + Hydrogen Ion + PA(12:0/15:1(9Z)) => CDP-DG(12:0/15:1(9Z)) + Pyrophosphate; enzyme: Phosphatidate cytidylyltransferase (CDS1, TAM41); EC 2.7.7.41
7. CDP-DG(12:0/15:1(9Z)) + Glycerol 3-phosphate => Cytidine monophosphate + PGP(16:0/16:0) + Hydrogen Ion; enzyme: CDP-diacylglycerol--glycerol-3-phosphate 3-phosphatidyltransferase (PGS1); EC 2.7.8.5
8. Water + PGP(16:0/16:0) => PG(16:0/16:0) + Phosphate; enzyme: Phosphatidylglycerophosphatase GEP4, mitochondrial (GEP4); EC 3.1.3.27
9. PG(16:0/16:0) + CDP-DG(16:0/29:0) => Cytidine monophosphate + Hydrogen Ion + CL(12:0/15:1(9Z)/16:0/29:0); enzyme: Cardiolipin synthase (CMP-forming) (CRD1); EC 2.7.8.41
10. CL(12:0/15:1(9Z)/16:0/29:0) => CL(12:0/15:1(9Z)/16:0/29:0) (the change is not specified)
11. CL(12:0/15:1(9Z)/16:0/29:0) => 1-MLCL(0:0/12:0/15:1(9Z)/16:0); enzyme: lipase Cldp1 (CENPK1137D_3078)
12. 1-MLCL(0:0/12:0/15:1(9Z)/16:0) => 2-MLCL(12:0/15:1(9Z)/16:0/0:0)
13. 2-MLCL(12:0/15:1(9Z)/16:0/0:0) => 2-MLCL(12:0/15:1(9Z)/16:0/0:0) (the change is not specified)
14. 2-MLCL(12:0/15:1(9Z)/16:0/0:0) => CL(12:0/15:1(9Z)/16:0/29:0); enzyme: transacylase Taz1p (CENPK1137D_1833)